Vitamin B6 metabolism in Aminobacterium colombiense (strain DSM 12261 / ALA-1)
Subsystem of Path2Models BMID000000140727, a genome-scale metabolic model of Aminobacterium colombiense (strain DSM 12261 / ALA-1). It holds 1 reaction and 1 gene.
The model assigns no subsystems; reactions are grouped by the KEGG pathway of their KEGG reaction, so a group may be only a fragment of its pathway. Arrows are two-way because the pipeline did not curate directions.

1. Pyridoxal:NAD+ 4-oxidoreductase, EC 1.1.1.107
   H(+) + NADH(2-) + 4-pyridoxolactone <=> pyridoxal + NAD(+)  (intracellular)
   Genes: MetaCyc_GHQ0_1109_MONOMER